superpathway of pyrimidine deoxyribonucleotides de novo biosynthesis (E. coli) in an organism or community that the file does not name
Subsystem of Mergem of draft translated to metanetx (mergem v1.1.0) (natJimenez/eukaryo_methods), a genome-scale metabolic model of an organism or community that the file does not name. It holds 10 reactions and 35 genes.
The model file names no subsystems; reactions are grouped by the subsystem or pathway that their identifiers have in BiGG, VMH, KEGG or MetaCyc, so a group may be only a fragment of its pathway.

reaction | equation | compartment | EC | gene rule | PMID
CDP reductase | CDP + a reduced thioredoxin => dCDP + an oxidized thioredoxin + H2O | cytosol | - | gp_EGW__ZERO____NINE____FIVE____SIX____FIVE______FOUR____SIX______ONE__ or gp_EGW__ZERO____ZERO____ZERO____ONE____FIVE______FOUR____SIX______ONE__ or gp_EGV__NINE____SIX____TWO____NINE____ZERO______FOUR____SIX______ONE__ or gp_EGW__ZERO____NINE____NINE____EIGHT____SEVEN______FOUR____SIX______ONE__ | -
dCDP kinase | dCDP + ATP => dCTP + ADP | cytosol | - | gp_EGW__ZERO____FOUR____THREE____SIX____FIVE______FOUR____SIX______ONE__ or gp_EGW__ZERO____SEVEN____SIX____SEVEN____FOUR______FOUR____SIX______ONE__ or gp_EGV__NINE____NINE____SEVEN____FIVE____ONE______FOUR____SIX______ONE__ or gp_EGW__ZERO____EIGHT____TWO____SIX____EIGHT______FOUR____SIX______ONE__ or gp_EGW__ONE____ONE____ZERO____ZERO____NINE______FOUR____SIX______ONE__ or gp_EGW__ZERO____TWO____SIX____SIX____ZERO______FOUR____SIX______ONE__ or gp_EGV__NINE____TWO____ONE____FOUR____TWO______FOUR____SIX______ONE__ or gp_EGW__ZERO____SIX____ZERO____SEVEN____EIGHT______FOUR____SIX______ONE__ or gp_EGW__ZERO____EIGHT____TWO____SIX____SEVEN______FOUR____SIX______ONE__ or gp_EGW__ZERO____FIVE____FOUR____SIX____SEVEN______FOUR____SIX______ONE__ or gp_EGV__NINE____THREE____FIVE____EIGHT____EIGHT______FOUR____SIX______ONE__ or gp_EGW__ZERO____ONE____TWO____FIVE____FIVE______FOUR____SIX______ONE__ or gp_EGV__NINE____FIVE____ZERO____FIVE____TWO______FOUR____SIX______ONE__ or gp_EGW__ONE____ONE____TWO____SIX____ONE______FOUR____SIX______ONE__ or gp_EGW__ZERO____THREE____FOUR____SEVEN____SEVEN______FOUR____SIX______ONE__ or gp_EGW__ONE____THREE____NINE____THREE____THREE______FOUR____SIX______ONE__ or gp_EGV__NINE____EIGHT____EIGHT____FIVE____THREE______FOUR____SIX______ONE__ or gp_EGV__NINE____EIGHT____SEVEN____FOUR____SEVEN______FOUR____SIX______ONE__ or gp_EGW__ZERO____FOUR____FOUR____TWO____FIVE______FOUR____SIX______ONE__ or gp_EGW__ZERO____TWO____ZERO____EIGHT____SEVEN______FOUR____SIX______ONE__ | -
2'-deoxycytidine diphosphate:oxidized NrdH glutaredoxin-like protein oxidoreductase | CDP + a reduced NrdH glutaredoxin-like protein => dCDP + an oxidized NrdH glutaredoxin-like protein + H2O | cytosol | - | gp_EGW__ZERO____NINE____FIVE____SIX____FIVE______FOUR____SIX______ONE__ or gp_EGW__ZERO____ZERO____ZERO____ONE____FIVE______FOUR____SIX______ONE__ or gp_EGV__NINE____SIX____TWO____NINE____ZERO______FOUR____SIX______ONE__ or gp_EGW__ZERO____NINE____NINE____EIGHT____SEVEN______FOUR____SIX______ONE__ | -
2'-deoxyuridine 5'-diphosphate:oxidized NrdH glutaredoxin-like protein oxidoreductase | UDP + a reduced NrdH glutaredoxin-like protein => dUDP + an oxidized NrdH glutaredoxin-like protein + H2O | cytosol | - | gp_EGW__ZERO____NINE____FIVE____SIX____FIVE______FOUR____SIX______ONE__ or gp_EGW__ZERO____ZERO____ZERO____ONE____FIVE______FOUR____SIX______ONE__ or gp_EGV__NINE____SIX____TWO____NINE____ZERO______FOUR____SIX______ONE__ or gp_EGW__ZERO____NINE____NINE____EIGHT____SEVEN______FOUR____SIX______ONE__ | -
nucleoside diphosphate kinase | dUDP + ATP => dUTP + ADP | cytosol | - | gp_EGW__ZERO____FOUR____THREE____SIX____FIVE______FOUR____SIX______ONE__ or gp_EGW__ZERO____SEVEN____SIX____SEVEN____FOUR______FOUR____SIX______ONE__ or gp_EGW__ZERO____EIGHT____TWO____SIX____EIGHT______FOUR____SIX______ONE__ or gp_EGV__NINE____NINE____SEVEN____FIVE____ONE______FOUR____SIX______ONE__ or gp_EGW__ONE____ONE____ZERO____ZERO____NINE______FOUR____SIX______ONE__ or gp_EGW__ZERO____TWO____SIX____SIX____ZERO______FOUR____SIX______ONE__ or gp_EGV__NINE____TWO____ONE____FOUR____TWO______FOUR____SIX______ONE__ or gp_EGW__ZERO____EIGHT____TWO____SIX____SEVEN______FOUR____SIX______ONE__ or gp_EGW__ZERO____SIX____ZERO____SEVEN____EIGHT______FOUR____SIX______ONE__ or gp_EGV__NINE____THREE____FIVE____EIGHT____EIGHT______FOUR____SIX______ONE__ or gp_EGW__ZERO____FIVE____FOUR____SIX____SEVEN______FOUR____SIX______ONE__ or gp_EGW__ZERO____ONE____TWO____FIVE____FIVE______FOUR____SIX______ONE__ or gp_EGV__NINE____FIVE____ZERO____FIVE____TWO______FOUR____SIX______ONE__ or gp_EGW__ONE____ONE____TWO____SIX____ONE______FOUR____SIX______ONE__ or gp_EGW__ZERO____THREE____FOUR____SEVEN____SEVEN______FOUR____SIX______ONE__ or gp_EGW__ONE____THREE____NINE____THREE____THREE______FOUR____SIX______ONE__ or gp_EGV__NINE____EIGHT____EIGHT____FIVE____THREE______FOUR____SIX______ONE__ or gp_EGV__NINE____EIGHT____SEVEN____FOUR____SEVEN______FOUR____SIX______ONE__ or gp_EGW__ZERO____FOUR____FOUR____TWO____FIVE______FOUR____SIX______ONE__ or gp_EGW__ZERO____TWO____ZERO____EIGHT____SEVEN______FOUR____SIX______ONE__ | -
nucleoside triphosphate diphosphatase | dUTP + H2O => H+ + dUMP + diphosphate | cytosol | - | gp_EGV__NINE____SEVEN____ONE____THREE____FOUR______FOUR____SIX______ONE__ or gp_EGW__ZERO____FIVE____SIX____FIVE____SIX______FOUR____SIX______ONE__ or gp_EGW__ONE____THREE____SIX____ZERO____SEVEN______FOUR____SIX______ONE__ or gp_EGV__NINE____FIVE____EIGHT____ZERO____ZERO______FOUR____SIX______ONE__ or gp_EGV__NINE____TWO____FOUR____TWO____EIGHT______FOUR____SIX______ONE__ or gp_EGW__ZERO____FOUR____SEVEN____ONE____FOUR______FOUR____SIX______ONE__ or gp_EGW__ZERO____FOUR____SEVEN____ONE____FIVE______FOUR____SIX______ONE__ or gp_EGW__ZERO____NINE____EIGHT____FOUR____SEVEN______FOUR____SIX______ONE__ | -
thymidylate synthase | a 5,10-methylenetetrahydrofolate + dUMP => dTMP + a 7,8-dihydrofolate | cytosol | - | gp_EGW__ZERO____THREE____FIVE____EIGHT____SEVEN______FOUR____SIX______ONE__ or gp_EGW__ONE____FOUR____THREE____EIGHT____FIVE______FOUR____SIX______ONE__ | -
thymidylate kinase | ATP + dTMP => ADP + dTDP | cytosol | - | gp_EGV__NINE____FIVE____THREE____THREE____SEVEN______FOUR____SIX______ONE__ or gp_EGW__ZERO____ONE____TWO____FIVE____FIVE______FOUR____SIX______ONE__ | -
nucleoside diphosphate kinase | dTDP + ATP => dTTP + ADP | cytosol | - | gp_EGW__ZERO____FOUR____THREE____SIX____FIVE______FOUR____SIX______ONE__ or gp_EGW__ZERO____SEVEN____SIX____SEVEN____FOUR______FOUR____SIX______ONE__ or gp_EGV__NINE____NINE____SEVEN____FIVE____ONE______FOUR____SIX______ONE__ or gp_EGW__ZERO____EIGHT____TWO____SIX____EIGHT______FOUR____SIX______ONE__ or gp_EGW__ONE____ONE____ZERO____ZERO____NINE______FOUR____SIX______ONE__ or gp_EGW__ZERO____TWO____SIX____SIX____ZERO______FOUR____SIX______ONE__ or gp_EGV__NINE____TWO____ONE____FOUR____TWO______FOUR____SIX______ONE__ or gp_EGW__ZERO____EIGHT____TWO____SIX____SEVEN______FOUR____SIX______ONE__ or gp_EGW__ZERO____SIX____ZERO____SEVEN____EIGHT______FOUR____SIX______ONE__ or gp_EGW__ZERO____FIVE____FOUR____SIX____SEVEN______FOUR____SIX______ONE__ or gp_EGV__NINE____THREE____FIVE____EIGHT____EIGHT______FOUR____SIX______ONE__ or gp_EGW__ZERO____ONE____TWO____FIVE____FIVE______FOUR____SIX______ONE__ or gp_EGV__NINE____FIVE____ZERO____FIVE____TWO______FOUR____SIX______ONE__ or gp_EGW__ZERO____THREE____FOUR____SEVEN____SEVEN______FOUR____SIX______ONE__ or gp_EGW__ONE____ONE____TWO____SIX____ONE______FOUR____SIX______ONE__ or gp_EGW__ONE____THREE____NINE____THREE____THREE______FOUR____SIX______ONE__ or gp_EGV__NINE____EIGHT____EIGHT____FIVE____THREE______FOUR____SIX______ONE__ or gp_EGV__NINE____EIGHT____SEVEN____FOUR____SEVEN______FOUR____SIX______ONE__ or gp_EGW__ZERO____FOUR____FOUR____TWO____FIVE______FOUR____SIX______ONE__ or gp_EGW__ZERO____TWO____ZERO____EIGHT____SEVEN______FOUR____SIX______ONE__ | -
UDP reductase | a reduced thioredoxin + UDP => an oxidized thioredoxin + dUDP + H2O | cytosol | - | gp_EGW__ZERO____NINE____FIVE____SIX____FIVE______FOUR____SIX______ONE__ or gp_EGW__ZERO____ZERO____ZERO____ONE____FIVE______FOUR____SIX______ONE__ or gp_EGV__NINE____SIX____TWO____NINE____ZERO______FOUR____SIX______ONE__ or gp_EGW__ZERO____NINE____NINE____EIGHT____SEVEN______FOUR____SIX______ONE__ | -